Microbial metabolism in diverse environments - Peribacillus muralis (part 1 of 2)
KEGG pathway bmur01120
Organism: Peribacillus muralis (Prokaryotes > Bacteria > Bacilli > Peribacillus)
Derived from the reference map by orthology, which does not show that the pathway is active here.
Class: Pathway map

[Pentose phosphate pathway (Pentose phosphate cycle) (module M00004, complete in this genome)]
1. beta-D-Glucose 6-phosphate <=> D-Glucono-1,5-lactone 6-phosphate. beta-D-Glucose 6-phosphate + NADP+ <=> D-Glucono-1,5-lactone 6-phosphate + NADPH + H+ (R02736, EC 1.1.1.363, 1.1.1.49). Catalysed by glucose-6-phosphate 1-dehydrogenase: ABE28_014775. Alternatively: beta-D-Glucose 6-phosphate + NAD+ <=> D-Glucono-1,5-lactone 6-phosphate + NADH + H+ (R10907, EC 1.1.1.363). Catalysed by glucose-6-phosphate 1-dehydrogenase: ABE28_014775.
2. D-Glucono-1,5-lactone 6-phosphate <=> 6-Phospho-D-gluconate. D-Glucono-1,5-lactone 6-phosphate + H2O <=> 6-Phospho-D-gluconate (R02035, EC 3.1.1.31). Catalysed by 6-phosphogluconolactonase: ABE28_012260.
3. 6-Phospho-D-gluconate <=> D-Ribulose 5-phosphate. 6-Phospho-D-gluconate + NADP+ <=> D-Ribulose 5-phosphate + CO2 + NADPH + H+ (R01528, EC 1.1.1.44). Catalysed by 6-phosphogluconate dehydrogenase: ABE28_001670, ABE28_014785. Alternatively: 6-Phospho-D-gluconate + NAD+ <=> D-Ribulose 5-phosphate + CO2 + NADH + H+ (R10221, EC 1.1.1.343). Catalysed by 6-phosphogluconate dehydrogenase: ABE28_001670, ABE28_014785.
4. D-Ribulose 5-phosphate <=> D-Xylulose 5-phosphate (R01529, EC 5.1.3.1). Catalysed by ribulose-phosphate 3-epimerase: ABE28_007730, ABE28_013515.
5. From the product of step 3: D-Ribulose 5-phosphate <=> D-Ribose 5-phosphate. D-Ribose 5-phosphate <=> D-Ribulose 5-phosphate (R01056, EC 5.3.1.6). Catalysed by ribose 5-phosphate isomerase B: ABE28_022895.
6. D-Ribose 5-phosphate + D-Xylulose 5-phosphate <=> Sedoheptulose 7-phosphate + D-Glyceraldehyde 3-phosphate. Sedoheptulose 7-phosphate + D-Glyceraldehyde 3-phosphate <=> D-Ribose 5-phosphate + D-Xylulose 5-phosphate (R01641, EC 2.2.1.1). Catalysed by transketolase: ABE28_005010, ABE28_005015, ABE28_009965.
7. Sedoheptulose 7-phosphate + D-Glyceraldehyde 3-phosphate <=> D-Erythrose 4-phosphate + D-Fructose 6-phosphate (R08575, EC 2.2.1.2). Catalysed by transaldolase: ABE28_022965.
8. D-Erythrose 4-phosphate + D-Xylulose 5-phosphate <=> D-Fructose 6-phosphate + D-Glyceraldehyde 3-phosphate. D-Fructose 6-phosphate + D-Glyceraldehyde 3-phosphate <=> D-Erythrose 4-phosphate + D-Xylulose 5-phosphate (R01067, EC 2.2.1.1). Catalysed by transketolase: ABE28_005010, ABE28_005015, ABE28_009965.
9. D-Fructose 6-phosphate <=> alpha-D-Glucose 6-phosphate. alpha-D-Glucose 6-phosphate <=> D-Fructose 6-phosphate (R13199, EC 5.3.1.9). Catalysed by glucose-6-phosphate isomerase: ABE28_021315.
10. alpha-D-Glucose 6-phosphate <=> beta-D-Glucose 6-phosphate (R02739, EC 5.3.1.9). Catalysed by glucose-6-phosphate isomerase: ABE28_021315.

[Galacturonate degradation, bacteria, galacturonate => pyruvate + glyceraldehyde-3P (module M00631, complete in this genome)]
1. D-Galacturonate <=> D-Tagaturonate (R01983, EC 5.3.1.12). Catalysed by glucuronate isomerase: ABE28_003910.
2. D-Tagaturonate <=> D-Altronate. D-Altronate + NAD+ <=> D-Tagaturonate + NADH + H+ (R02555, EC 1.1.1.58). Catalysed by tagaturonate reductase: ABE28_012465.
3. D-Altronate <=> 2-Dehydro-3-deoxy-D-gluconate. D-Altronate <=> 2-Dehydro-3-deoxy-D-gluconate + H2O (R01540, EC 4.2.1.7). Catalysed by altronate hydrolase: ABE28_012475; altronate dehydratase small subunit: ABE28_011555, ABE28_018925; altronate dehydratase large subunit: ABE28_011550, ABE28_018920, ABE28_018930.
4. 2-Dehydro-3-deoxy-D-gluconate <=> 2-Dehydro-3-deoxy-6-phospho-D-gluconate. ATP + 2-Dehydro-3-deoxy-D-gluconate <=> ADP + 2-Dehydro-3-deoxy-6-phospho-D-gluconate (R01541, EC 2.7.1.45). Catalysed by 2-dehydro-3-deoxygluconokinase: ABE28_010890, ABE28_012520.
5. 2-Dehydro-3-deoxy-6-phospho-D-gluconate <=> Pyruvate + D-Glyceraldehyde 3-phosphate. 2-Dehydro-3-deoxy-6-phospho-D-gluconate <=> D-Glyceraldehyde 3-phosphate + Pyruvate (R05605, EC 4.1.2.14). Catalysed by 2-dehydro-3-deoxyphosphogluconate aldolase / (4S)-4-hydroxy-2-oxoglutarate aldolase: ABE28_012505.

[Methylcitrate cycle (module M00982, complete in this genome)]
1. Oxaloacetate + Propanoyl-CoA <=> 2-Methylcitrate. Reaction R00931. No gene is listed for this step.
2. 2-Methylcitrate <=> 2-Methyl-trans-aconitate. Reaction R11263. No gene is listed for this step.
3. 2-Methyl-trans-aconitate <=> (Z)-But-2-ene-1,2,3-tricarboxylate. Reaction R11264. No gene is listed for this step.
Alternative to steps 2-3: 2-Methylcitrate <=> (Z)-But-2-ene-1,2,3-tricarboxylate. 2-Methylcitrate <=> (Z)-But-2-ene-1,2,3-tricarboxylate + H2O (R04424, EC 4.2.1.79). Catalysed by 2-methylcitrate dehydratase: ABE28_000950.
4. (Z)-But-2-ene-1,2,3-tricarboxylate <=> (2S,3R)-3-Hydroxybutane-1,2,3-tricarboxylate. Reaction R04425. No gene is listed for this step.
5. (2S,3R)-3-Hydroxybutane-1,2,3-tricarboxylate <=> Succinate. (2S,3R)-3-Hydroxybutane-1,2,3-tricarboxylate <=> Pyruvate + Succinate (R00409, EC 4.1.3.30). Catalysed by isocitrate/methylisocitrate lyase: ABE28_016975; methylisocitrate lyase: ABE28_000955.
6. Succinate <=> Fumarate. Quinone + Succinate <=> Hydroquinone + Fumarate (R02164, EC 1.3.5.1). Catalysed by succinate dehydrogenase flavoprotein subunit: ABE28_016665; succinate dehydrogenase iron-sulfur subunit: ABE28_016660; succinate dehydrogenase cytochrome b subunit: ABE28_016670.
7. Fumarate <=> (S)-Malate. (S)-Malate <=> Fumarate + H2O (R01082, EC 4.2.1.2). Catalysed by fumarate hydratase, class I: ABE28_002755; fumarate hydratase, class II: ABE28_005520.
8. (S)-Malate <=> Oxaloacetate. (S)-Malate + NAD+ <=> Oxaloacetate + NADH + H+ (R00342, EC 1.1.1.37). Catalysed by malate dehydrogenase: ABE28_016950. Alternatively: (S)-Malate + Quinone <=> Oxaloacetate + Hydroquinone (R00361, EC 1.1.5.4). Catalysed by malate dehydrogenase (quinone): ABE28_004075.

[Assimilatory sulfate reduction, sulfate => H2S (module M00176, complete in this genome)]
1. Sulfate <=> Adenylyl sulfate. ATP + Sulfate <=> Diphosphate + Adenylyl sulfate (R00529, EC 2.7.7.4). Catalysed by sulfate adenylyltransferase: ABE28_012085, ABE28_012530.
2. Adenylyl sulfate <=> 3'-Phosphoadenylyl sulfate. ATP + Adenylyl sulfate <=> ADP + 3'-Phosphoadenylyl sulfate (R00509, EC 2.7.1.25). Catalysed by adenylylsulfate kinase: ABE28_012080, ABE28_012535.
3. 3'-Phosphoadenylyl sulfate <=> Sulfite. Thioredoxin + 3'-Phosphoadenylyl sulfate <=> Thioredoxin disulfide + Sulfite + Adenosine 3',5'-bisphosphate (R02021, EC 1.8.4.8). Catalysed by phosphoadenosine phosphosulfate reductase: ABE28_012090.
4. Sulfite <=> Hydrogen sulfide. Hydrogen sulfide + 3 NADP+ + 3 H2O <=> Sulfite + 3 NADPH + 3 H+ (R00858, EC 1.8.1.2). Catalysed by sulfite reductase (NADPH) flavoprotein alpha-component: ABE28_010910; sulfite reductase (NADPH) hemoprotein beta-component: ABE28_010915.

[Phosphate acetyltransferase-acetate kinase pathway, acetyl-CoA => acetate (module M00579, complete in this genome)]
1. Acetyl-CoA <=> Acetyl phosphate. Acetyl-CoA + Orthophosphate <=> CoA + Acetyl phosphate (R00230, EC 2.3.1.8). Catalysed by phosphate acetyltransferase: ABE28_023105.
2. Acetyl phosphate <=> Acetate. ATP + Acetate <=> ADP + Acetyl phosphate (R00315, EC 2.7.2.1). Catalysed by acetate kinase: ABE28_017110.

[Reductive pentose phosphate cycle (Calvin cycle) (module M00165, partly present)]
1. CO2 + D-Ribulose 1,5-bisphosphate <=> 3-Phospho-D-glycerate. Reaction R00024. No gene is listed for this step.
2. 3-Phospho-D-glycerate <=> 3-Phospho-D-glyceroyl phosphate. ATP + 3-Phospho-D-glycerate <=> ADP + 3-Phospho-D-glyceroyl phosphate (R01512, EC 2.7.2.3). Catalysed by phosphoglycerate kinase: ABE28_022140.
3. 3-Phospho-D-glyceroyl phosphate <=> D-Glyceraldehyde 3-phosphate. D-Glyceraldehyde 3-phosphate + Orthophosphate + NAD+ <=> 3-Phospho-D-glyceroyl phosphate + NADH + H+ (R01061, EC 1.2.1.12, 1.2.1.59). Catalysed by glyceraldehyde 3-phosphate dehydrogenase (phosphorylating): ABE28_022145; glyceraldehyde-3-phosphate dehydrogenase (NAD(P)+) (phosphorylating): ABE28_016905. Alternatively: D-Glyceraldehyde 3-phosphate + Orthophosphate + NADP+ <=> 3-Phospho-D-glyceroyl phosphate + NADPH + H+ (R01063, EC 1.2.1.59). Catalysed by glyceraldehyde-3-phosphate dehydrogenase (NAD(P)+) (phosphorylating): ABE28_016905.
4. D-Glyceraldehyde 3-phosphate <=> Glycerone phosphate (R01015, EC 5.3.1.1). Catalysed by triosephosphate isomerase (TIM): ABE28_022135.
5. D-Glyceraldehyde 3-phosphate + Glycerone phosphate <=> D-Fructose 1,6-bisphosphate. D-Fructose 1,6-bisphosphate <=> Glycerone phosphate + D-Glyceraldehyde 3-phosphate (R01068, EC 4.1.2.13). Catalysed by fructose-bisphosphate aldolase, class II: ABE28_004980, ABE28_022970.
6. D-Fructose 1,6-bisphosphate <=> D-Fructose 6-phosphate. D-Fructose 1,6-bisphosphate + H2O <=> D-Fructose 6-phosphate + Orthophosphate (R00762, EC 3.1.3.11). Catalysed by fructose-1,6-bisphosphatase II: ABE28_022955.
7. D-Fructose 6-phosphate + D-Glyceraldehyde 3-phosphate <=> D-Erythrose 4-phosphate + D-Xylulose 5-phosphate. Reaction R01067 (ABE28_005010, ABE28_005015, ABE28_009965), as in step 8 of module M00004.
8. D-Erythrose 4-phosphate + Glycerone phosphate <=> Sedoheptulose 1,7-bisphosphate. Sedoheptulose 1,7-bisphosphate <=> Glycerone phosphate + D-Erythrose 4-phosphate (R01829, EC 4.1.2.13). Catalysed by fructose-bisphosphate aldolase, class II: ABE28_004980, ABE28_022970.
9. From the product of step 7: D-Erythrose 4-phosphate + D-Fructose 6-phosphate <=> Sedoheptulose 7-phosphate + D-Glyceraldehyde 3-phosphate. Reaction R08575 (ABE28_022965), as in step 7 of module M00004.
10. From the product of step 8: Sedoheptulose 1,7-bisphosphate <=> Sedoheptulose 7-phosphate. Reaction R01845. No gene is listed for this step.
11. Sedoheptulose 7-phosphate + D-Glyceraldehyde 3-phosphate <=> D-Ribose 5-phosphate + D-Xylulose 5-phosphate. Reaction R01641 (ABE28_005010, ABE28_005015, ABE28_009965), as in step 6 of module M00004.
12. D-Ribose 5-phosphate <=> D-Ribulose 5-phosphate. Reaction R01056 (ABE28_022895), as in step 5 of module M00004.
13. From the product of step 11: D-Xylulose 5-phosphate <=> D-Ribulose 5-phosphate. Reaction R01529 (ABE28_007730, ABE28_013515), as in step 4 of module M00004.
14. D-Ribulose 5-phosphate <=> D-Ribulose 1,5-bisphosphate. Reaction R01523. No gene is listed for this step.

[Reductive citrate cycle (Arnon-Buchanan cycle) (module M00173, partly present)]
1. Acetyl-CoA <=> Pyruvate. 2 Reduced ferredoxin + Acetyl-CoA + CO2 + 2 H+ <=> 2 Oxidized ferredoxin + Pyruvate + CoA (R01196, EC 1.2.7.11). Catalysed by 2-oxoglutarate/2-oxoacid ferredoxin oxidoreductase subunit alpha: ABE28_008355; 2-oxoglutarate/2-oxoacid ferredoxin oxidoreductase subunit beta: ABE28_008360.
2. Pyruvate <=> Phosphoenolpyruvate. Reaction R00199 or R00206. No gene is listed for this step.
3. Phosphoenolpyruvate <=> Oxaloacetate. Reaction R00345. No gene is listed for this step.
Alternative to steps 2-3: Pyruvate <=> Oxaloacetate. ATP + Pyruvate + HCO3- <=> ADP + Orthophosphate + Oxaloacetate (R00344, EC 6.4.1.1). Catalysed by pyruvate carboxylase: ABE28_007295.
4. Oxaloacetate <=> (S)-Malate. Reaction R00342 (ABE28_016950), as in step 8 of module M00982.
5. (S)-Malate <=> Fumarate. Reaction R01082 (ABE28_002755, ABE28_005520), as in step 7 of module M00982.
6. Fumarate <=> Succinate. Reaction R02164 (ABE28_016665, ABE28_016660, ABE28_016670), as in step 6 of module M00982.
7. Succinate <=> Succinyl-CoA. ATP + Succinate + CoA <=> ADP + Orthophosphate + Succinyl-CoA (R00405, EC 6.2.1.5). Catalysed by succinyl-CoA synthetase alpha subunit: ABE28_007890; succinyl-CoA synthetase beta subunit: ABE28_007885.
8. Succinyl-CoA <=> 2-Oxoglutarate. 2 Reduced ferredoxin + Succinyl-CoA + CO2 + 2 H+ <=> 2 Oxidized ferredoxin + 2-Oxoglutarate + CoA (R01197, EC 1.2.7.11, 1.2.7.3). Catalysed by 2-oxoglutarate/2-oxoacid ferredoxin oxidoreductase subunit alpha: ABE28_008355; 2-oxoglutarate/2-oxoacid ferredoxin oxidoreductase subunit beta: ABE28_008360.
9. 2-Oxoglutarate <=> Isocitrate. Isocitrate + NADP+ <=> 2-Oxoglutarate + CO2 + NADPH + H+ (R00267, EC 1.1.1.42). Catalysed by isocitrate dehydrogenase: ABE28_016955.
10. Isocitrate <=> cis-Aconitate. Isocitrate <=> cis-Aconitate + H2O (R01900, EC 4.2.1.3). Catalysed by aconitate hydratase: ABE28_010705.
11. cis-Aconitate <=> Citrate. Citrate <=> cis-Aconitate + H2O (R01325, EC 4.2.1.3). Catalysed by aconitate hydratase: ABE28_010705.
12. Citrate <=> (3S)-Citryl-CoA. Reaction R01322. No gene is listed for this step.
13. (3S)-Citryl-CoA <=> Oxaloacetate + Acetyl-CoA. Reaction R00354. No gene is listed for this step.

[Phenylacetate degradation, phenylaxetate => acetyl-CoA/succinyl-CoA (module M00878, partly present)]
1. Phenylacetic acid <=> Phenylacetyl-CoA. ATP + Phenylacetic acid + CoA <=> AMP + Diphosphate + Phenylacetyl-CoA (R02539, EC 6.2.1.30). Catalysed by phenylacetate-CoA ligase: ABE28_005090.
2. Phenylacetyl-CoA <=> 2-(1,2-Epoxy-1,2-dihydrophenyl)acetyl-CoA. Phenylacetyl-CoA + Oxygen + NADPH + H+ <=> 2-(1,2-Epoxy-1,2-dihydrophenyl)acetyl-CoA + H2O + NADP+ (R09838, EC 1.14.13.149). Catalysed by ring-1,2-phenylacetyl-CoA epoxidase subunit PaaA: ABE28_005095; ring-1,2-phenylacetyl-CoA epoxidase subunit PaaB: ABE28_005100; ring-1,2-phenylacetyl-CoA epoxidase subunit PaaC: ABE28_005105; ring-1,2-phenylacetyl-CoA epoxidase subunit PaaD: ABE28_005110.
3. 2-(1,2-Epoxy-1,2-dihydrophenyl)acetyl-CoA <=> 2-Oxepin-2(3H)-ylideneacetyl-CoA (R09837, EC 5.3.3.18). Catalysed by 2-(1,2-epoxy-1,2-dihydrophenyl)acetyl-CoA isomerase: ABE28_005125, ABE28_006875.
4. 2-Oxepin-2(3H)-ylideneacetyl-CoA <=> 3-Oxo-5,6-dehydrosuberyl-CoA semialdehyde. Reaction R09836. No gene is listed for this step.
5. 3-Oxo-5,6-dehydrosuberyl-CoA semialdehyde <=> 3-Oxo-5,6-dehydrosuberyl-CoA. Reaction R09820. No gene is listed for this step.
6. 3-Oxo-5,6-dehydrosuberyl-CoA <=> 5-Carboxy-2-pentenoyl-CoA. 3-Oxo-5,6-dehydrosuberyl-CoA + CoA <=> 5-Carboxy-2-pentenoyl-CoA + Acetyl-CoA (R09839, EC 2.3.1.223). Catalysed by 2-(1,2-epoxy-1,2-dihydrophenyl)acetyl-CoA isomerase: ABE28_005125, ABE28_006875.
7. 5-Carboxy-2-pentenoyl-CoA <=> (3S)-3-Hydroxyadipyl-CoA. 5-Carboxy-2-pentenoyl-CoA + H2O <=> (3S)-3-Hydroxyadipyl-CoA (R06942, EC 4.2.1.17). Catalysed by enoyl-CoA hydratase: ABE28_005120.
8. (3S)-3-Hydroxyadipyl-CoA <=> 3-Oxoadipyl-CoA. (3S)-3-Hydroxyadipyl-CoA + NAD+ <=> 3-Oxoadipyl-CoA + NADH + H+ (R06941, EC 1.1.1.157, 1.1.1.35). Catalysed by 3-hydroxyacyl-CoA dehydrogenase: ABE28_002795; 3-hydroxybutyryl-CoA dehydrogenase: ABE28_005135, ABE28_006845, ABE28_018520, ABE28_023015.
9. 3-Oxoadipyl-CoA <=> Succinyl-CoA. Succinyl-CoA + Acetyl-CoA <=> CoA + 3-Oxoadipyl-CoA (R00829, EC 2.3.1.16). Catalysed by acetyl-CoA acyltransferase: ABE28_003575, ABE28_021810.

[Homoprotocatechuate degradation, homoprotocatechuate => 2-oxohept-3-enedioate (module M00533, partly present)]
1. 3,4-Dihydroxyphenylacetate <=> 2-Hydroxy-5-carboxymethylmuconate semialdehyde. Reaction R03303. No gene is listed for this step.
2. 2-Hydroxy-5-carboxymethylmuconate semialdehyde <=> 5-Carboxymethyl-2-hydroxymuconate. 2-Hydroxy-5-carboxymethylmuconate semialdehyde + NAD+ + H2O <=> 5-Carboxymethyl-2-hydroxymuconate + NADH + H+ (R04418, EC 1.2.1.60). Catalysed by 5-carboxymethyl-2-hydroxymuconic-semialdehyde dehydrogenase: ABE28_014095.
3. 5-Carboxymethyl-2-hydroxymuconate <=> 5-Carboxy-2-oxohept-3-enedioate (R04379, EC 5.3.3.10). Catalysed by 5-carboxymethyl-2-hydroxymuconate isomerase: ABE28_014080.
4. 5-Carboxy-2-oxohept-3-enedioate <=> 2-Hydroxyhepta-2,4-dienedioate. 5-Carboxy-2-oxohept-3-enedioate <=> 2-Hydroxyhepta-2,4-dienedioate + CO2 (R04380, EC 4.1.1.68). Catalysed by 5-oxopent-3-ene-1,2,5-tricarboxylate decarboxylase / 2-hydroxyhepta-2,4-diene-1,7-dioate isomerase: ABE28_014070, ABE28_014075.
5. 2-Hydroxyhepta-2,4-dienedioate <=> 2-Oxohept-3-enedioate. 2-Oxohept-3-enedioate <=> 2-Hydroxyhepta-2,4-dienedioate (R04134, EC 5.3.3.-). Catalysed by 5-oxopent-3-ene-1,2,5-tricarboxylate decarboxylase / 2-hydroxyhepta-2,4-diene-1,7-dioate isomerase: ABE28_014070, ABE28_014075.

[Ectoine biosynthesis, aspartate => ectoine (module M00033, partly present)]
1. L-Aspartate <=> 4-Phospho-L-aspartate. ATP + L-Aspartate <=> ADP + 4-Phospho-L-aspartate (R00480, EC 2.7.2.4). Catalysed by aspartate kinase: ABE28_002345, ABE28_008230, ABE28_016680.
2. 4-Phospho-L-aspartate <=> L-Aspartate 4-semialdehyde. L-Aspartate 4-semialdehyde + Orthophosphate + NADP+ <=> 4-Phospho-L-aspartate + NADPH + H+ (R02291, EC 1.2.1.11). Catalysed by aspartate-semialdehyde dehydrogenase: ABE28_008225.
3. L-Aspartate 4-semialdehyde <=> L-2,4-Diaminobutanoate. L-Glutamate + L-Aspartate 4-semialdehyde <=> 2-Oxoglutarate + L-2,4-Diaminobutanoate (R06977, EC 2.6.1.76). Catalysed by diaminobutyrate-2-oxoglutarate transaminase: ABE28_023585.
4. L-2,4-Diaminobutanoate <=> N(gamma)-Acetyldiaminobutyrate. Reaction R06978. No gene is listed for this step.
5. N(gamma)-Acetyldiaminobutyrate <=> Ectoine. Reaction R06979. No gene is listed for this step.

[Formaldehyde assimilation, ribulose monophosphate pathway (module M00345, partly present)]
1. D-Ribulose 5-phosphate + Formaldehyde <=> D-arabino-Hex-3-ulose 6-phosphate. Reaction R05338. No gene is listed for this step.
2. D-arabino-Hex-3-ulose 6-phosphate <=> D-Fructose 6-phosphate (R05339, EC 5.3.1.27). Catalysed by 6-phospho-3-hexuloisomerase: ABE28_013510, ABE28_019900.
3. D-Fructose 6-phosphate <=> D-Fructose 1,6-bisphosphate. ATP + D-Fructose 6-phosphate <=> ADP + D-Fructose 1,6-bisphosphate (R00756, EC 2.7.1.11). Catalysed by 6-phosphofructokinase 1: ABE28_016995.
4. D-Fructose 1,6-bisphosphate <=> D-Glyceraldehyde 3-phosphate. Reaction R01068 (ABE28_004980, ABE28_022970), as in step 5 of module M00165.

[Further reactions]
Acetyl-CoA <=> Malonyl-CoA. ATP + Acetyl-CoA + HCO3- <=> ADP + Orthophosphate + Malonyl-CoA (R00742, EC 6.4.1.2). Catalysed by acetyl-CoA carboxylase, biotin carboxylase subunit: ABE28_010985, ABE28_014960; acetyl-CoA carboxylase carboxyl transferase subunit alpha: ABE28_017000; acetyl-CoA carboxylase carboxyl transferase subunit beta: ABE28_017005; acetyl-CoA carboxylase biotin carboxyl carrier protein: ABE28_010990, ABE28_014965.
3-Hydroxypropionyl-CoA <=> Propenoyl-CoA. 3-Hydroxypropionyl-CoA <=> Propenoyl-CoA + H2O (R03045, EC 4.2.1.17). Catalysed by enoyl-CoA hydratase: ABE28_005120.
Propenoyl-CoA <=> Propanoyl-CoA. Propanoyl-CoA + NADP+ <=> Propenoyl-CoA + NADPH + H+ (R00919, EC 1.3.1.-). Catalysed by acrylyl-CoA reductase (NADPH): ABE28_021120.
Propanoyl-CoA <=> (S)-Methylmalonyl-CoA. ATP + Propanoyl-CoA + HCO3- <=> ADP + Orthophosphate + (S)-Methylmalonyl-CoA (R01859, EC 6.4.1.3). Catalysed by propionyl-CoA carboxylase beta subunit: ABE28_014800.
(S)-Methylmalonyl-CoA <=> (R)-Methylmalonyl-CoA. (R)-Methylmalonyl-CoA <=> (S)-Methylmalonyl-CoA (R02765, EC 5.1.99.1). Catalysed by methylmalonyl-CoA/ethylmalonyl-CoA epimerase: ABE28_014805.
(R)-Methylmalonyl-CoA <=> Succinyl-CoA (R00833, EC 5.4.99.2). Catalysed by methylmalonyl-CoA mutase: ABE28_014845, ABE28_014850.
Crotonoyl-CoA <=> (S)-3-Hydroxybutanoyl-CoA. (S)-3-Hydroxybutanoyl-CoA <=> Crotonoyl-CoA + H2O (R03026, EC 4.2.1.17). Catalysed by enoyl-CoA hydratase: ABE28_005120; enoyl-CoA hydratase: ABE28_004465, ABE28_016705.
(S)-3-Hydroxybutanoyl-CoA <=> Acetoacetyl-CoA. (S)-3-Hydroxybutanoyl-CoA + NAD+ <=> Acetoacetyl-CoA + NADH + H+ (R01975, EC 1.1.1.35). Catalysed by 3-hydroxyacyl-CoA dehydrogenase: ABE28_002795; 3-hydroxyacyl-CoA dehydrogenase: ABE28_021815.
Acetoacetyl-CoA <=> Acetyl-CoA. 2 Acetyl-CoA <=> CoA + Acetoacetyl-CoA (R00238, EC 2.3.1.16, 2.3.1.9). Catalysed by acetyl-CoA C-acetyltransferase: ABE28_008500, ABE28_010090, ABE28_010100, ABE28_018515, ABE28_023020; acetyl-CoA acyltransferase: ABE28_003575, ABE28_021810.
Catechol <=> 2-Hydroxymuconate semialdehyde. Catechol + Oxygen <=> 2-Hydroxymuconate semialdehyde (R00816, EC 1.13.11.2). Catalysed by catechol 2,3-dioxygenase: ABE28_018010.
2-Hydroxymuconate <=> gamma-Oxalocrotonate (R03966, EC 5.3.2.6). Catalysed by 4-oxalocrotonate tautomerase: ABE28_023075.
4-Methylcatechol <=> 2-Hydroxy-5-methyl-cis,cis-muconic semialdehyde. 4-Methylcatechol + Oxygen <=> 2-Hydroxy-5-methyl-cis,cis-muconic semialdehyde (R05295, EC 1.13.11.2). Catalysed by catechol 2,3-dioxygenase: ABE28_018010.
2-Hydroxy-5-methyl-cis,cis-muconate <=> 2-Oxo-5-methyl-cis-muconate (R05389, EC 5.3.2.6). Catalysed by 4-oxalocrotonate tautomerase: ABE28_023075.
(2S)-Ethylmalonyl-CoA <=> (2R)-Ethylmalonyl-CoA (R09979, EC 5.1.99.1). Catalysed by methylmalonyl-CoA/ethylmalonyl-CoA epimerase: ABE28_014805.
Oxaloacetate + Acetyl-CoA <=> Citrate. Citrate + CoA <=> Acetyl-CoA + H2O + Oxaloacetate (R00351, EC 2.3.3.1). Catalysed by citrate synthase: ABE28_000945, ABE28_016960.
Isocitrate <=> Oxalosuccinate. Isocitrate + NADP+ <=> Oxalosuccinate + NADPH + H+ (R01899, EC 1.1.1.42). Catalysed by isocitrate dehydrogenase: ABE28_016955.
Oxalosuccinate <=> 2-Oxoglutarate. Oxalosuccinate <=> 2-Oxoglutarate + CO2 (R00268, EC 1.1.1.42). Catalysed by isocitrate dehydrogenase: ABE28_016955.
2-Oxoglutarate <=> L-Glutamate. L-Glutamate + NADP+ + H2O <=> 2-Oxoglutarate + Ammonia + NADPH + H+ (R00248, EC 1.4.1.13, 1.4.1.4). Catalysed by glutamate dehydrogenase (NADP+): ABE28_023525; glutamate synthase (NADPH) large chain: ABE28_003700, ABE28_020575; glutamate synthase (NADPH) small chain: ABE28_020570.
5-Oxopentanoate <=> Glutarate. 5-Oxopentanoate + NAD+ + H2O <=> Glutarate + NADH + H+ (R02401, EC 1.2.1.20). Catalysed by succinate-semialdehyde dehydrogenase / glutarate-semialdehyde dehydrogenase: gabD (ABE28_002445).
(S)-2-Hydroxyglutarate <=> 2-Oxoglutarate. (S)-2-Hydroxyglutarate + Quinone <=> 2-Oxoglutarate + Hydroquinone (R12217, EC 1.1.5.13). Catalysed by (S)-2-hydroxyglutarate dehydrogenase: ABE28_011805.
Glycine <=> L-Serine. 5,10-Methylenetetrahydrofolate + Glycine + H2O <=> Tetrahydrofolate + L-Serine (R00945, EC 2.1.2.1). Catalysed by glycine hydroxymethyltransferase: ABE28_022885.
Hydroxypyruvate <=> D-Glycerate. D-Glycerate + NAD+ <=> Hydroxypyruvate + NADH + H+ (R01388, EC 1.1.1.26). Catalysed by glyoxylate reductase: ABE28_006400.
D-Glycerate <=> 2-Phospho-D-glycerate. D-Glycerate + ATP <=> 2-Phospho-D-glycerate + ADP (R08572, EC 2.7.1.165). Catalysed by glycerate 2-kinase: ABE28_006475.
2-Phospho-D-glycerate <=> Phosphoenolpyruvate. 2-Phospho-D-glycerate <=> Phosphoenolpyruvate + H2O (R00658, EC 4.2.1.11). Catalysed by enolase 1/2/3: ABE28_022125.
Acetate <=> Acetyl-CoA. ATP + Acetate + CoA <=> AMP + Diphosphate + Acetyl-CoA (R00235, EC 6.2.1.1). Catalysed by acetyl-CoA synthetase: ABE28_017215, ABE28_017300.
10-Formyltetrahydrofolate <=> 5,10-Methenyltetrahydrofolate. 5,10-Methenyltetrahydrofolate + H2O <=> 10-Formyltetrahydrofolate + H+ (R01655, EC 3.5.4.9). Catalysed by methylenetetrahydrofolate dehydrogenase (NADP+) / methenyltetrahydrofolate cyclohydrolase: ABE28_014945.
5,10-Methenyltetrahydrofolate <=> 5,10-Methylenetetrahydrofolate. 5,10-Methylenetetrahydrofolate + NADP+ <=> 5,10-Methenyltetrahydrofolate + NADPH (R01220, EC 1.5.1.5). Catalysed by methylenetetrahydrofolate dehydrogenase (NADP+) / methenyltetrahydrofolate cyclohydrolase: ABE28_014945.
5,10-Methylenetetrahydrofolate <=> 5-Methyltetrahydrofolate. 5-Methyltetrahydrofolate + NAD+ <=> 5,10-Methylenetetrahydrofolate + NADH + H+ (R07168, EC 1.5.1.54). Catalysed by methionine synthase / methylenetetrahydrofolate reductase (NADH): ABE28_012995.
Cadaverine <=> 5-Aminopentanal. Cadaverine + 2-Oxoglutarate <=> 5-Aminopentanal + L-Glutamate (R12214, EC 2.6.1.82). Catalysed by putrescine aminotransferase: ABE28_014315.
(2R)-O-Phospho-3-sulfolactate <=> (2R)-3-Sulfolactate. (2R)-O-Phospho-3-sulfolactate + H2O <=> (2R)-3-Sulfolactate + Orthophosphate (R05789, EC 3.1.3.71). Catalysed by 2-phosphosulfolactate phosphatase: ABE28_006865.
(2R)-3-Sulfolactate <=> 3-Sulfopyruvate. (2R)-3-Sulfolactate + NAD+ <=> 3-Sulfopyruvate + NADH + H+ (R07136, EC 1.1.1.37). Catalysed by malate dehydrogenase: ABE28_016950.
Ascorbate <=> L-Ascorbate 6-phosphate. Protein N(pi)-phospho-L-histidine + Ascorbate <=> Protein histidine + L-Ascorbate 6-phosphate (R07671, EC 2.7.1.194). Catalysed by ascorbate PTS system EIIB component: ABE28_019270, ABE28_019275; ascorbate PTS system EIIC component: ABE28_019265.
3-Oxopropanoate <=> Acetyl-CoA. 3-Oxopropanoate + CoA + NAD+ <=> Acetyl-CoA + CO2 + NADH + H+ (R00705, EC 1.2.1.18, 1.2.1.27). Catalysed by malonate-semialdehyde dehydrogenase (acetylating) / methylmalonate-semialdehyde dehydrogenase: ABE28_004460, ABE28_012280.
3-Oxopropanoate <=> Acetyl-CoA. 3-Oxopropanoate + CoA + NADP+ <=> Acetyl-CoA + CO2 + NADPH + H+ (R00706, EC 1.2.1.18). Catalysed by malonate-semialdehyde dehydrogenase (acetylating) / methylmalonate-semialdehyde dehydrogenase: ABE28_004460, ABE28_012280.
Oxaloacetate <=> Phosphoenolpyruvate. ATP + Oxaloacetate <=> ADP + Phosphoenolpyruvate + CO2 (R00341, EC 4.1.1.49). Catalysed by phosphoenolpyruvate carboxykinase (ATP): ABE28_020660.
Nitrite <=> Ammonia. Ammonia + 2 H2O + 6 Oxidized ferredoxin <=> Nitrite + 6 Reduced ferredoxin + 6 H+ (R00790, EC 1.7.7.1). Catalysed by ferredoxin-nitrite reductase: ABE28_012075.
Thiosulfate <=> Tetrathionate. 2 Thiosulfate + Decylubiquinone <=> Tetrathionate + Decylubiquinol (R07177, EC 1.8.5.2). Catalysed by thiosulfate dehydrogenase (quinone) large subunit: ABE28_005670, ABE28_005680.
Acetaldehyde <=> Acetate. Acetaldehyde + NAD+ + H2O <=> Acetate + NADH + H+ (R00710, EC 1.2.1.3). Catalysed by aldehyde dehydrogenase (NAD+): ABE28_002625, ABE28_005130, ABE28_006590, ABE28_013555, ABE28_017555, ABE28_022210.
Glycolate <=> Glyoxylate. Glycolate + Oxygen <=> Glyoxylate + Hydrogen peroxide (R00475, EC 1.1.3.15). Catalysed by glycolate dehydrogenase FAD-linked subunit: ABE28_011670, ABE28_016795; glycolate dehydrogenase iron-sulfur subunit: ABE28_011665, ABE28_016790.
Glycolate <=> Glyoxylate. Glycolate + Acceptor <=> Glyoxylate + Reduced acceptor (R00476, EC 1.1.99.14). Catalysed by glycolate dehydrogenase FAD-linked subunit: ABE28_011670, ABE28_016795; glycolate dehydrogenase iron-sulfur subunit: ABE28_011665, ABE28_016790.
Glycolate <=> Glyoxylate. Glycolate + NAD+ <=> Glyoxylate + NADH + H+ (R00717, EC 1.1.1.26). Catalysed by glyoxylate reductase: ABE28_006400.
Succinate <=> Succinyl-CoA. Succinyl-CoA + Acetate <=> Acetyl-CoA + Succinate (R10343, EC 2.8.3.18). Catalysed by succinyl-CoA:acetate CoA-transferase: ABE28_002435.
(S)-Malate <=> Glyoxylate. (S)-Malate + CoA <=> Acetyl-CoA + H2O + Glyoxylate (R00472, EC 2.3.3.9). Catalysed by malate synthase: ABE28_005065, ABE28_016980.
